Cardiolipin Biosynthesis CL(i-14:0/a-13:0/18:2(9Z,11Z)/i-20:0)[rac] (PW363986)

Organism: Homo sapiens
Category: Metabolic

Summary:
Cardiolipin (CL) is an important component of the inner mitochondrial membrane where it constitutes about 20% of the total lipid composition. It is essential for the optimal function of numerous enzymes that are involved in mitochondrial energy metabolism (Wikipedia). Cardiolipin biosynthesis occurs mainly in the mitochondria, but there also exists an alternative synthesis route for CDP-diacylglycerol that takes place in the endoplasmic reticulum. This second route may supplement this pathway. All membrane-localized enzymes are coloured dark green in the image. First, dihydroxyacetone phosphate (or glycerone phosphate) from glycolysis is used by the cytosolic enzyme glycerol-3-phosphate dehydrogenase [NAD(+)] to synthesize sn-glycerol 3-phosphate. Second, the mitochondrial outer membrane enzyme glycerol-3-phosphate acyltransferase esterifies an acyl-group to the sn-1 position of sn-glycerol 3-phosphate to form 1-acyl-sn-glycerol 3-phosphate (lysophosphatidic acid or LPA). Third, the enzyme 1-acyl-sn-glycerol-3-phosphate acyltransferase converts LPA into phosphatidic acid (PA or 1,2-diacyl-sn-glycerol 3-phosphate) by esterifying an acyl-group to the sn-2 position of the glycerol backbone. PA is then transferred to the inner mitochondrial membrane to continue cardiolipin synthesis. Fourth, magnesium-dependent phosphatidate cytidylyltransferase catalyzes the conversion of PA into CDP-diacylglycerol. Fifth, CDP-diacylglycerol--glycerol-3-phosphate 3-phosphatidyltransferase synthesizes phosphatidylglycerophosphate (PGP). Sixth, phosphatidylglycerophosphatase and protein-tyrosine phosphatase dephosphorylates PGP to form phosphatidylglycerol (PG). Last, cardiolipin synthase catalyzes the synthesis of cardiolipin by transferring a phosphatidyl group from a second CDP-diacylglycerol to PG. It requires a divalent metal cation cofactor.

Reactions among these elements:
1. Dihydroxyacetone phosphate + NADH => Glycerol 3-phosphate + NAD; enzyme: Glycerol-3-phosphate dehydrogenase [NAD(+)], cytoplasmic (GPD1)
2. Isotetradecanoyl-CoA + Glycerol 3-phosphate => Coenzyme A + LysoPA(i-14:0/0:0); enzyme: Glycerol-3-phosphate acyltransferase (GPAM)
3. LysoPA(i-14:0/0:0) + Anteisotridecanoyl-CoA => PA(i-14:0/a-13:0) + Coenzyme A; enzyme: 1-Acyl-sn-glycerol-3-phosphate acyltransferase epsilon (AGPAT5)
4. Cytidine triphosphate + PA(i-14:0/a-13:0) => Pyrophosphate + CDP-DG(i-14:0/a-13:0); enzyme: Phosphatidate cytidylyltransferase 2 (CDS2)
5. CDP-DG(i-14:0/a-13:0) + Glycerol 3-phosphate => PGP(i-14:0/a-13:0) + Cytidine monophosphate; enzyme: CDP-diacylglycerol--glycerol-3-phosphate 3-phosphatidyltransferase, mitochondrial (PGS1)

Proteins:
Glycerol-3-phosphate dehydrogenase [NAD(+)], cytoplasmic (GPD1, P21695); 1-Acyl-sn-glycerol-3-phosphate acyltransferase epsilon (AGPAT5, Q9NUQ2); Phosphatidate cytidylyltransferase 2 (CDS2, O95674); CDP-diacylglycerol--glycerol-3-phosphate 3-phosphatidyltransferase, mitochondrial (PGS1, Q32NB8); Phosphatidylglycerophosphatase and protein-tyrosine phosphatase 1 (PTPMT1, Q8WUK0); Cardiolipin synthase (CRLS1, Q9UJA2); Glycerol-3-phosphate acyltransferase

Genes in the diagram:
GPAM

Metabolites:
Anteisotridecanoyl-CoA; CDP-DG(18:2(9Z,11Z)/i-20:0); CDP-DG(i-14:0/a-13:0); Coenzyme A; Cytidine monophosphate; Cytidine triphosphate; Dihydroxyacetone phosphate; Glycerol 3-phosphate; Hydrogen Ion; Isotetradecanoyl-CoA; LysoPA(i-14:0/0:0); NAD; NADH; PA(i-14:0/a-13:0); PG(16:0/16:0); PGP(i-14:0/a-13:0); Phosphate; Pyrophosphate; Water

References:
PMID 16678169, PMID 21173190, PMID 22409430, PMID 18238778